D-Amino acid metabolism - Chlamydia trachomatis F/SotonF3
KEGG pathway ctrf00470
Organism: Chlamydia trachomatis F/SotonF3 (Prokaryotes > Bacteria > Chlamydiota > Chlamydia)
The steps and any description are KEGG's general ones. This genome's genes are matched to them by orthology.
Only part of this genome's gene assignments is listed here.
Class: Metabolism > Metabolism of other amino acids

Reactions
* D-Alanine => D-Alanyl-D-alanine. ATP + 2 D-Alanine <=> ADP + Orthophosphate + D-Alanyl-D-alanine (R01150, EC 6.3.2.4). Catalysed by D-alanine-D-alanine ligase: SOTONF3_00815.
* D-Glutamate => UDP-N-acetylmuramoyl-L-alanyl-D-glutamate. ATP + UDP-N-acetylmuramoyl-L-alanine + D-Glutamate <=> ADP + Orthophosphate + UDP-N-acetylmuramoyl-L-alanyl-D-glutamate (R02783, EC 6.3.2.9). Catalysed by UDP-N-acetylmuramoylalanine--D-glutamate ligase: SOTONF3_00811.
* LL-2,6-Diaminoheptanedioate <=> meso-2,6-Diaminoheptanedioate (R02735, EC 5.1.1.7). Catalysed by diaminopimelate epimerase: SOTONF3_00454.
